One subsystem of AGORA2 Lactococcus lactis subsp lactis YF11, a genome-scale metabolic model of Lactococcus lactis subsp lactis YF11, version 2.01: 10 reactions and 15 genes.
Reactions are grouped by the subsystem they have in other AGORA2 strains.

1. ATP synthase (four protons for one ATP), EC 3.6.3.14
   ADP [cytoplasm] + 4 H+ [extracellular] + phosphate [cytoplasm] => ATP [cytoplasm] + H2O [cytoplasm] + 3 H+ [cytoplasm]
   Genes: OUA_RS0108755 and unknown gene and OUA_RS0108760 and unknown gene and OUA_RS0108750 and OUA_RS0108745 and unknown gene and OUA_RS0108765 and unknown gene

2. cytochrome oxidase bd (ubiquinol-8: 2 protons), EC 1.10.3.14
   2 H+ [cytoplasm] + 0.5 O2 [cytoplasm] + Ubiquinol-8 [cytoplasm] => H2O [cytoplasm] + 2 H+ [extracellular] + Ubiquinone-8 [cytoplasm]
   Genes: 1149132.3.633.peg or 1149132.3.634_19.peg

3. hydrogenase (ubiquinone-8: 2 protons), EC 1.12.99.6
   Hydrogen [cytoplasm] + 2 H+ [cytoplasm] + Ubiquinone-8 [cytoplasm] => 2 H+ [extracellular] + Ubiquinol-8 [cytoplasm]
   Genes: unknown gene and OUA_RS0103295 and unknown genes

4. NADH dehydrogenase (ubiquinone-8 ), EC 1.6.5.3
   H+ + NADH + Ubiquinone-8 => NAD+ + Ubiquinol-8  (cytoplasm)
   Genes: OUA_RS0107015 or OUA_RS0107285 or OUA_RS0103885 or OUA_RS01000000112900 or OUA_RS0107020

5. NADH dehydrogenase (ubiquinone-8 & 3.5 protons), EC 1.6.5.3
   4.5 H+ [cytoplasm] + NADH [cytoplasm] + Ubiquinone-8 [cytoplasm] => 3.5 H+ [extracellular] + NAD+ [cytoplasm] + Ubiquinol-8 [cytoplasm]
   Genes: OUA_RS0111025 or OUA_RS0101935

6. NADH dehydrogenase (demethylmenaquinone-8 & 2.8 protons), EC 1.6.5.3
   2-Demethylmenaquinone 8 [cytoplasm] + 3.8 H+ [cytoplasm] + NADH [cytoplasm] => 2-Demethylmenaquinol 8 [cytoplasm] + 2.8 H+ [extracellular] + NAD+ [cytoplasm]
   Genes: OUA_RS0111025 or OUA_RS0101935

7. NADH dehydrogenase (demethylmenaquinone-8 & 0 protons), EC 1.6.5.3
   2-Demethylmenaquinone 8 + H+ + NADH => 2-Demethylmenaquinol 8 + NAD+  (cytoplasm)
   Genes: OUA_RS0107015 or OUA_RS0107285 or OUA_RS01000000112900 or OUA_RS0103885 or OUA_RS0107020

8. cytochrome oxidase bd (menaquinol-8: 2 protons), EC 1.10.3.12
   2 H+ [cytoplasm] + Menaquinol 8 [cytoplasm] + 0.5 O2 [cytoplasm] => H2O [cytoplasm] + 2 H+ [extracellular] + Menaquinone 8 [cytoplasm]
   Genes: 1149132.3.633.peg or 1149132.3.634_19.peg

9. NADH dehydrogenase (menaquinone-8 & 0 protons), EC 1.6.5.3
   H+ + Menaquinone 8 + NADH => Menaquinol 8 + NAD+  (cytoplasm)
   Genes: OUA_RS0107020 or OUA_RS01000000112900 or OUA_RS0103885 or OUA_RS0107015 or OUA_RS0107285

10. NADH dehydrogenase (menaquinone-8 & 2 protons), EC 1.6.5.3
   3 H+ [cytoplasm] + Menaquinone 8 [cytoplasm] + NADH [cytoplasm] => 2 H+ [extracellular] + Menaquinol 8 [cytoplasm] + NAD+ [cytoplasm]
   Genes: OUA_RS0111025 or OUA_RS0101935

Subsystem: Respiration